AGORA2 Escherichia coli XH140A: Methionine and cysteine metabolism
Organism: Escherichia coli XH140A
22 reactions and 23 genes.

reaction | equation | compartment | EC | gene rule | PMID
homoserine O-succinyltransferase | L-homoserine + Succinyl-CoA => Coenzyme A + O-Succinyl-L-homoserine | cytosol | 2.3.1.46 | 1068608.3.1483.peg | -
O-succinylhomoserine lyase reversible | L-cysteine + O-Succinyl-L-homoserine <=> L-cystathionine + proton + Succinate | cytosol | 4.2.99.9 | IAE_RS12845 | -
cystathionine b-lyase | L-cystathionine + Water => L-homocysteine + Ammonium + Pyruvate | cytosol | 4.4.1.8 | IAE_RS06030 | -
Cystathionine Beta-Synthase | L-homocysteine + L-serine => L-cystathionine + Water | cytosol | 4.2.1.22 | 1068608.3.451_7.peg or 1068608.3.458_5.peg | -
homocysteine S-methyltransferase | S-Adenosyl-L-methionine + L-homocysteine => S-Adenosyl-L-homocysteine + proton + L-methionine | cytosol | 2.1.1.10 | 1068608.3.4178.peg | -
Methyltransferase | 5 Methyltetrahydropteroyltri L glutamate + S-Adenosyl-L-homocysteine + proton <=> S-Adenosyl-L-methionine + Tetrahydropteroyltri L glutamate | cytosol | 2.1.1.- | IAE_RS09185 | -
S-adenosylhomocysteine nucleosidase reversible | S-Adenosyl-L-homocysteine + Water <=> Adenine + S-Ribosyl-L-homocysteine | cytosol | 3.2.2.9 | IAE_RS16315 and IAE_RS16315 | -
S-ribosylhomocysteine cleavage enzyme | S-Ribosyl-L-homocysteine => 4,5-dihydroxy-2,3-pentanedione + L-homocysteine | cytosol | 4.4.1.21 | IAE_RS16955 | -
Homocysteine Methyltransferase | L-homocysteine + S-Methyl-L-methionine => proton + 2 L-methionine | cytosol | 2.1.1.10 | IAE_RS00265 | -
Methionine Adenosyltransferase | ATP + Water + L-methionine => S-Adenosyl-L-methionine + hydrogenphosphate + Diphosphate | cytosol | 2.5.1.6 | IAE_RS10090 | -
L-methionine-S-oxide reductase, reversible | L-Methionine Sulfoxide + Reduced thioredoxin <=> Water + L-methionine + Oxidized thioredoxin | cytosol | 1.8.4.13, 1.8.4.14 | IAE_RS14975 | -
cysteine synthase (Thiosulfate) | O-Acetyl-L-serine + Reduced thioredoxin + thiosulfate(2-) <=> Acetate + L-cysteine + proton + Sulfite + Oxidized thioredoxin | cytosol | 2.5.1.47 | IAE_RS18365 | -
Cysteine Desulfhydrase | L-cysteine + Water => Hydrogen sulfide + Ammonium + Pyruvate | cytosol | 4.4.1.1 | IAE_RS06030 | -
cysteine synthase | O-Acetyl-L-serine + Hydrogen sulfide => Acetate + L-cysteine + proton | cytosol | 2.5.1.47 | 1068608.3.451_7.peg or 1068608.3.458_5.peg | -
O-Acetyl-L-homoserine succinate-lyase (adding cysteine) | O-Acetyl-L-homoserine + L-cysteine => Acetate + L-cystathionine + proton | cytosol | 2.5.1.48 | 1068608.3.1612.peg | -
Methionine Synthase | 5-Methyltetrahydrofolate + L-homocysteine => proton + L-methionine + 5,6,7,8-Tetrahydrofolate | cytosol | 2.1.1.13 | 1068608.3.1489.peg | -
5 methyltetrahydropteroyltriglutamate homocysteine S methyltransferase | 5 Methyltetrahydropteroyltri L glutamate + L-homocysteine => L-methionine + Tetrahydropteroyltri L glutamate | cytosol | 2.1.1.14 | 1068608.3.2363_18.peg | -
O-succinylhomoserine lyase (elimination), reversible | Water + O-Succinyl-L-homoserine <=> 2-Oxobutanoate + proton + Ammonium + Succinate | cytosol | 4.2.99.9 | IAE_RS12845 | -
RE3009C | Phosphoadenosine phosphosulfate + Reduced thioredoxin => 2 proton + adenosine 3,5-bismonophosphate(4-) + Sulfite + Oxidized thioredoxin | cytosol | - | IAE_RS16585 and unknown gene | -
Serine acetyltransferase (EC 2.3.1.30) | Acetyl-CoA + L-serine => O-Acetyl-L-serine + Coenzyme A | cytosol | 2.3.1.30 | 1068608.3.2274_1.peg or 1068608.3.2795_4.peg | -
2-keto-4-methylthiobutyrate transamination | 2-keto-4-methylthiobutyrate + L-glutamate => 2-Oxoglutarate + L-methionine | cytosol | 2.6.1.5, 2.6.1.57 | IAE_RS05520 | -
L-Serine Ammonia-Lyase Ec:4.3.1.17 | L-serine => Ammonium + Pyruvate | cytosol | 4.3.1.17 | (IAE_RS04585 or IAE_RS10390 or IAE_RS19850) and (IAE_RS19850 or IAE_RS04585 or IAE_RS10390) | -

Genes: IAE_RS09185, IAE_RS16315, IAE_RS06030, 1068608.3.451_7.peg, 1068608.3.458_5.peg, IAE_RS18365, 1068608.3.4178.peg, IAE_RS00265, 1068608.3.1483.peg, IAE_RS10090, 1068608.3.1612.peg, 1068608.3.1489.peg, IAE_RS14975, 1068608.3.2363_18.peg, IAE_RS16585, IAE_RS16955, 1068608.3.2274_1.peg, 1068608.3.2795_4.peg, IAE_RS12845, IAE_RS05520, IAE_RS04585, IAE_RS10390, IAE_RS19850